iBsu1103 (opencobra/m_model_collection): Fatty acid elongation
Organism: an organism or community that the file does not name
18 reactions and 6 genes.
The model file names no subsystems; reactions are grouped by the subsystem or pathway that their identifiers have in BiGG, VMH, KEGG or MetaCyc, so a group may be only a fragment of its pathway.

- Hexanoyl-CoA + Acetyl-CoA <-> 3-Oxooctanoyl-CoA + CoA in the cytosol. Hexanoyl-CoA:acetyl-CoA C-acyltransferase (EC 2.3.1.16), encoded by peg.3288 [peg_DOT_3288] or peg.1035 [peg_DOT_1035] or peg.2421 [peg_DOT_2421].
- NAD + (S)-Hydroxyoctanoyl-CoA <-> 3-Oxooctanoyl-CoA + NADH + H+ in the cytosol. (S)-Hydroxyoctanoyl-CoA:NAD+ oxidoreductase (EC 1.1.1.211, 1.1.1.35), encoded by peg.3289 [peg_DOT_3289].
- (S)-3-Hydroxytetradecanoyl-CoA <-> (2E)-Tetradecenoyl-CoA + H2O in the cytosol. (S)-3-Hydroxytetradecanoyl-CoA hydro-lyase (EC 4.2.1.17, 4.2.1.74), encoded by peg.1719 [peg_DOT_1719] or peg.2857 [peg_DOT_2857].
- NAD + (S)-3-Hydroxyhexadecanoyl-CoA <-> 3-Oxopalmitoyl-CoA + NADH + H+ in the cytosol. (S)-3-Hydroxyhexadecanoyl-CoA:NAD+ oxidoreductase (EC 1.1.1.211, 1.1.1.35), encoded by peg.3289 [peg_DOT_3289].
- Myristoyl-CoA + Acetyl-CoA <-> 3-Oxopalmitoyl-CoA + CoA in the cytosol. myristoyl-CoA:acetylCoA C-myristoyltransferase (EC 2.3.1.155, 2.3.1.16), encoded by peg.3288 [peg_DOT_3288] or peg.1035 [peg_DOT_1035] or peg.2421 [peg_DOT_2421].
- Lauroyl-CoA + Acetyl-CoA <-> CoA + 3-Oxotetradecanoyl-CoA in the cytosol. Lauroyl-CoA:acetyl-CoA C-acyltransferase (EC 2.3.1.16), encoded by peg.3288 [peg_DOT_3288] or peg.1035 [peg_DOT_1035] or peg.2421 [peg_DOT_2421].
- NAD + (S)-3-Hydroxytetradecanoyl-CoA <-> NADH + H+ + 3-Oxotetradecanoyl-CoA in the cytosol. (S)-3-Hydroxytetradecanoyl-CoA:NAD+ oxidoreductase (EC 1.1.1.211, 1.1.1.35), encoded by peg.3289 [peg_DOT_3289].
- NAD + (S)-3-Hydroxydodecanoyl-CoA <-> NADH + H+ + 3-Oxododecanoyl-CoA in the cytosol. (S)-3-Hydroxydodecanoyl-CoA:NAD+ oxidoreductase (EC 1.1.1.211, 1.1.1.35), encoded by peg.3289 [peg_DOT_3289].
- Decanoyl-CoA + Acetyl-CoA <-> CoA + 3-Oxododecanoyl-CoA in the cytosol. Decanoyl-CoA:acetyl-CoA C-acyltransferase (EC 2.3.1.16), encoded by peg.3288 [peg_DOT_3288] or peg.1035 [peg_DOT_1035] or peg.2421 [peg_DOT_2421].
- NAD + (S)-Hydroxydecanoyl-CoA <-> NADH + 3-Oxodecanoyl-CoA + H+ in the cytosol. (S)-Hydroxydecanoyl-CoA:NAD+ oxidoreductase (EC 1.1.1.211, 1.1.1.35), encoded by peg.3289 [peg_DOT_3289].
- Octanoyl-CoA + Acetyl-CoA <-> CoA + 3-Oxodecanoyl-CoA in the cytosol. Octanoyl-CoA:acetyl-CoA C-acyltransferase (EC 2.3.1.16), encoded by peg.3288 [peg_DOT_3288] or peg.1035 [peg_DOT_1035] or peg.2421 [peg_DOT_2421].
- (S)-Hydroxyhexanoyl-CoA <-> (2E)-Hexenoyl-CoA + H2O in the cytosol. (S)-Hydroxyhexanoyl-CoA hydro-lyase (EC 4.2.1.-, 4.2.1.17, 4.2.1.74), encoded by peg.1719 [peg_DOT_1719] or peg.2857 [peg_DOT_2857].
- (S)-Hydroxydecanoyl-CoA <-> (2E)-Decenoyl-CoA + H2O in the cytosol. (S)-Hydroxydecanoyl-CoA hydro-lyase (EC 4.2.1.17, 4.2.1.74), encoded by peg.1719 [peg_DOT_1719] or peg.2857 [peg_DOT_2857].
- Butyryl-CoA + Acetyl-CoA <-> CoA + 3-Oxohexanoyl-CoA in the cytosol. Acetyl-CoA:acetyl-CoA C-acetyltransferase (EC 2.3.1.16, 2.3.1.9), encoded by peg.3288 [peg_DOT_3288] or peg.1035 [peg_DOT_1035] or peg.2421 [peg_DOT_2421].
- NAD + (S)-Hydroxyhexanoyl-CoA <-> NADH + H+ + 3-Oxohexanoyl-CoA in the cytosol. (S)-Hydroxyhexanoyl-CoA:NAD+ oxidoreductase (EC 1.1.1.211, 1.1.1.35), encoded by peg.3289 [peg_DOT_3289].
- (S)-3-Hydroxyhexadecanoyl-CoA <-> (2E)-Hexadecenoyl-CoA + H2O in the cytosol. (S)-3-Hydroxyhexadecanoyl-CoA hydro-lyase (EC 4.2.1.17, 4.2.1.74), encoded by peg.1719 [peg_DOT_1719] or peg.2857 [peg_DOT_2857].
- (S)-3-Hydroxydodecanoyl-CoA <-> (2E)-Dodecenoyl-CoA + H2O in the cytosol. (S)-3-Hydroxydodecanoyl-CoA hydro-lyase (EC 4.2.1.17, 4.2.1.74), encoded by peg.1719 [peg_DOT_1719] or peg.2857 [peg_DOT_2857].
- (S)-Hydroxyoctanoyl-CoA <-> H2O + (2E)-Octenoyl-CoA in the cytosol. (S)-Hydroxyoctanoyl-CoA hydro-lyase (EC 4.2.1.17, 4.2.1.74), encoded by peg.1719 [peg_DOT_1719] or peg.2857 [peg_DOT_2857].